One subsystem of AGORA2 Alistipes nov ERR2221210, a genome-scale metabolic model of Alistipes nov ERR2221210, version 2.01: 102 reactions and 14 genes.

reaction | equation | compartment | EC | gene rule | PMID
14-methyl-hexa-decanoyl-ACP[acyl-carrier-protein] transferase | 14-methyl-hexa-decanoyl-ACP + Coenzyme A <-> acyl carrier protein + fa12coa,Anteiso-C17:0 CoA Anteisoheptadecanoyl-CoA | cytosol | 2.3.1.180 | ERR2221210.contigs.RAST.CDS.250 | -
2-methylbutanoyl-CoA[acyl-carrier-protein] transferase | 2-methylbutanoyl-CoA(4-) + acyl carrier protein <-> 2-methylbutanoyl-ACP,2-methylbutyryl-ACP + Coenzyme A | cytosol | 2.3.1.180 | ERR2221210.contigs.RAST.CDS.250 | -
12-methyl-tetra-decanoyl-ACP[acyl-carrier-protein] transferase | 12-methyl-tetra-decanoyl-ACP + Coenzyme A <-> acyl carrier protein + fa4coa,Anteiso-C15:0 CoA Anteisopentadecanoyl-CoA | cytosol | 2.3.1.180 | ERR2221210.contigs.RAST.CDS.250 | -
2-methylpropionyl-CoA[acyl-carrier-protein] transferase | acyl carrier protein + isobutyryl-CoA(4-) <-> 2-methylpropionyl-ACP,isobutyryl-ACP + Coenzyme A | cytosol | 2.3.1.180 | ERR2221210.contigs.RAST.CDS.250 | -
14-methyl-pentadecanoyl-ACP[acyl-carrier-protein] transferase | 14-methyl-pentadecanoyl-ACP + Coenzyme A <-> acyl carrier protein + fa6coa,Iso-C16:0 CoA Isohexadecanoyl-CoA | cytosol | 2.3.1.180 | ERR2221210.contigs.RAST.CDS.250 | -
15-methyl-hexa-decanoyl-ACP[acyl-carrier-protein] transferase | 15-methyl-hexa-decanoyl-ACP + Coenzyme A <-> acyl carrier protein + fa11coa, Iso-C17:0 CoA Isoheptadecanoyl-CoA | cytosol | 2.3.1.180 | ERR2221210.contigs.RAST.CDS.250 | -
13-methyl-tetra-decanoyl-ACP[acyl-carrier-protein] transferase | 13-methyl-tetra-decanoyl-ACP + Coenzyme A <-> acyl carrier protein + fa3coa,Iso-C15:0 CoA Isopentadecanoyl-CoA | cytosol | 2.3.1.180 | ERR2221210.contigs.RAST.CDS.250 | -
12-methyl-tridecanoyl-ACP[acyl-carrier-protein] transferase | 12-methyl-tridecanoyl-ACP + Coenzyme A <-> acyl carrier protein + fa1coa,Iso-C14:0 CoA Isotetradecanoyl-CoA | cytosol | 2.3.1.180 | ERR2221210.contigs.RAST.CDS.250 | -
3-methylbutanoyl-CoA[acyl-carrier-protein] transferase | acyl carrier protein + Isovaleryl-CoA <-> 3-methylbutanoyl-ACP,isovaleryl-ACP + Coenzyme A | cytosol | 2.3.1.180 | ERR2221210.contigs.RAST.CDS.250 | -
hexadecanoyl-ACP[acyl-carrier-protein] transferase | Coenzyme A + Palmitoyl-ACP (n-C16:0ACP) <-> acyl carrier protein + Palmitoyl-CoA (n-C16:0CoA) | cytosol | 2.3.1.180 | ERR2221210.contigs.RAST.CDS.250 | -
stearyl-ACP[acyl-carrier-protein] transferase | Coenzyme A + Octadecanoyl-ACP (n-C18:0ACP) <-> acyl carrier protein + Stearoyl-CoA (n-C18:0CoA) | cytosol | 2.3.1.180 | ERR2221210.contigs.RAST.CDS.250 | -
tetradecanoyl-ACP[acyl-carrier-protein] transferase | Coenzyme A + Myristoyl-ACP (n-C14:0ACP) <-> acyl carrier protein + Tetradecanoyl-CoA (n-C14:0CoA) | cytosol | 2.3.1.180 | ERR2221210.contigs.RAST.CDS.250 | -
myristoyl-1-acylglycerol-3-phosphate O-acyltransferase | 1-tetradecanoyl-sn-glycerol 3-phosphate + Tetradecanoyl-CoA (n-C14:0CoA) -> Coenzyme A + 1,2-ditetradecanoyl-sn-glycerol 3-phosphate | cytosol | 2.3.1.51 | ERR2221210.contigs.RAST.CDS.1919 | -
CDP-diacylglycerol synthetase (n-C14:0) | CTP + proton + 1,2-ditetradecanoyl-sn-glycerol 3-phosphate -> CDP-1,2-ditetradecanoylglycerol + Diphosphate | cytosol | 2.7.7.41 | ERR2221210.contigs.RAST.CDS.797 | -
Phosphatidylserine syntase (n-C14:0) | CDP-1,2-ditetradecanoylglycerol + L-serine -> CMP + proton + phosphatidylserine (ditetradecanoyl, n-C14:0) | cytosol | 2.7.8.8 | ERR2221210.contigs.RAST.CDS.53 | -
Phosphatidylserine decarboxylase (n-C14:0) | proton + phosphatidylserine (ditetradecanoyl, n-C14:0) -> Carbon dioxide + phosphatidylethanolamine (ditetradecanoyl, n-C14:0) | cytosol | 4.1.1.65 | ERR2221210.contigs.RAST.CDS.798 | -
stearoyl-1-acylglycerol-3-phosphate O-acyltransferase | 1-octadecanoyl-sn-glycerol 3-phosphate + Stearoyl-CoA (n-C18:0CoA) -> Coenzyme A + 1,2-dioctadecanoyl-sn-glycerol 3-phosphate | cytosol | 2.3.1.51 | ERR2221210.contigs.RAST.CDS.1919 | -
CDP-diacylglycerol synthetase (n-C18:0) | CTP + proton + 1,2-dioctadecanoyl-sn-glycerol 3-phosphate -> CDP-1,2-dioctadecanoylglycerol + Diphosphate | cytosol | 2.7.7.41 | ERR2221210.contigs.RAST.CDS.797 | -
Phosphatidylglycerol synthase (n-C18:0) | CDP-1,2-dioctadecanoylglycerol + Glycerol 3-phosphate -> CMP + proton + Phosphatidylglycerophosphate (dioctadecanoyl, n-C18:0) | cytosol | 2.7.8.5 | - | -
phosphatidylglycerol phosphate phosphatase (n-C18:0) | Water + Phosphatidylglycerophosphate (dioctadecanoyl, n-C18:0) -> Phosphatidylglycerol (dioctadecanoyl, n-C18:0) + hydrogenphosphate | cytosol | 3.1.3.27 | - | -
stearoyl-cardiolipin synthase | 2 Phosphatidylglycerol (dioctadecanoyl, n-C18:0) <-> cardiolipin (tetraoctadecanoyl, n-C18:0) + Glycerol | cytosol | 2.7.8.- | ERR2221210.contigs.RAST.CDS.1464 | -
myristoyl-cardiolipin synthase | 2 Phosphatidylglycerol (ditetradecanoyl, n-C14:0) <-> cardiolipin (tetratetradecanoyl, n-C14:0) + Glycerol | cytosol | 2.7.8.- | ERR2221210.contigs.RAST.CDS.1464 | -
palmitoyl-cardiolipin synthase | 2 Phosphatidylglycerol (dihexadecanoyl, n-C16:0) <-> cardiolipin (tetrahexadecanoyl, n-C16:0) + Glycerol | cytosol | 2.7.8.- | ERR2221210.contigs.RAST.CDS.1464 | -
anteisopentadecanoyl-cardiolipin synthase | 2 Phosphatidylglycerol (12-methyl-tetradecanoyl, anteiso-C15) <-> cardiolipin (12-methyl-tetradecanoyl, anteiso-C15) + Glycerol | cytosol | 2.7.8.- | ERR2221210.contigs.RAST.CDS.1464 | -
anteisoheptadecanoyl-cardiolipin synthase | 2 Phosphatidylglycerol (14-methyl-hexadecanoyl, anteiso-C17) <-> cardiolipin (14-methyl-hexadecanoyl, anteiso-C17) + Glycerol | cytosol | 2.7.8.- | ERR2221210.contigs.RAST.CDS.1464 | -
isotetradecanoyl-cardiolipin synthase | 2 Phosphatidylglycerol (12-methyltridecanoyl, iso-C14) <-> cardiolipin (12-methyl-tridecanoyl, iso-C14) + Glycerol | cytosol | 2.7.8.- | ERR2221210.contigs.RAST.CDS.1464 | -
isopentadecanoyl-cardiolipin synthase | 2 Phosphatidylglycerol (13-methyltetradecanoyl, iso-C15) <-> cardiolipin (13-methyl-tetradecanoyl, iso-C15) + Glycerol | cytosol | 2.7.8.- | ERR2221210.contigs.RAST.CDS.1464 | -
isohexadecanoyl-cardiolipin synthase | 2 Phosphatidylglycerol (14-methylpentadecanoyl, iso-C16) <-> cardiolipin (14-methyl-pentadecanoyl, iso-C16) + Glycerol | cytosol | 2.7.8.- | ERR2221210.contigs.RAST.CDS.1464 | -
isoheptadecanoyl-cardiolipin synthase | 2 Phosphatidylglycerol (15-methyl-hexadecanoyl, iso-C17) <-> cardiolipin (15-methyl-hexadecanoyl, iso-C17) + Glycerol | cytosol | 2.7.8.- | ERR2221210.contigs.RAST.CDS.1464 | -
Phosphatidylserine syntase (n-C18:0) | CDP-1,2-dioctadecanoylglycerol + L-serine -> CMP + proton + phosphatidylserine (dioctadecanoyl, n-C18:0) | cytosol | 2.7.8.8 | ERR2221210.contigs.RAST.CDS.53 | -
Phosphatidylserine decarboxylase (n-C18:0) | proton + phosphatidylserine (dioctadecanoyl, n-C18:0) -> Carbon dioxide + phosphatidylethanolamine (dioctadecanoyl, n-C18:0) | cytosol | 4.1.1.65 | ERR2221210.contigs.RAST.CDS.798 | -
palmitoyl-1-acylglycerol-3-phosphate O-acyltransferase | 1-hexadecanoyl-sn-glycerol 3-phosphate + Palmitoyl-CoA (n-C16:0CoA) -> Coenzyme A + 1,2-dihexadecanoyl-sn-glycerol 3-phosphate | cytosol | 2.3.1.51 | ERR2221210.contigs.RAST.CDS.1919 | -
CDP-diacylglycerol synthetase (n-C16:0) | CTP + proton + 1,2-dihexadecanoyl-sn-glycerol 3-phosphate -> CDP-1,2-dihexadecanoylglycerol + Diphosphate | cytosol | 2.7.7.41 | ERR2221210.contigs.RAST.CDS.797 | -
Phosphatidylserine syntase (n-C16:0) | CDP-1,2-dihexadecanoylglycerol + L-serine -> CMP + proton + phosphatidylserine (dihexadecanoyl, n-C16:0) | cytosol | 2.7.8.8 | ERR2221210.contigs.RAST.CDS.53 | -
Phosphatidylserine decarboxylase (n-C16:0) | proton + phosphatidylserine (dihexadecanoyl, n-C16:0) -> Carbon dioxide + phosphatidylethanolamine (dihexadecanoyl, n-C16:0) | cytosol | 4.1.1.65 | ERR2221210.contigs.RAST.CDS.798 | -
isotetradecanoyl-1-acylglycerol-3-phosphate O-acyltransferase | 1-isotetradecanoyl-sn-glycerol 3-phosphate (12-methyl-tridecanoyl, iso-C14) + fa1coa,Iso-C14:0 CoA Isotetradecanoyl-CoA -> Coenzyme A + proton + 1,2-diisotetradecanoyl-sn-glycerol 3-phosphate (12-methyl-tridecanoyl, iso-C14) | cytosol | 2.3.1.51 | ERR2221210.contigs.RAST.CDS.1919 | -
isotetradecanoyl-phosphatidate cytidylyltransferase | CTP + proton + 1,2-diisotetradecanoyl-sn-glycerol 3-phosphate (12-methyl-tridecanoyl, iso-C14) -> CDP-1,2-diisotetradecanoylglycerol (12-methyl-tridecanoyl, iso-C14) + Diphosphate | cytosol | 2.7.7.41 | ERR2221210.contigs.RAST.CDS.797 | -
isotetradecanoyl-CDPdiacylglycerol-serine O-phosphatidyltransferase | CDP-1,2-diisotetradecanoylglycerol (12-methyl-tridecanoyl, iso-C14) + L-serine -> CMP + proton + Phosphatidylserine (12-methyl-tridecanoyl, iso-C14) | cytosol | 2.7.8.8 | ERR2221210.contigs.RAST.CDS.53 | -
isotetradecanoyl-phosphatidylserine decarboxylase | proton + Phosphatidylserine (12-methyl-tridecanoyl, iso-C14) -> Carbon dioxide + Phosphatidylethanolamine (12-methyl-tridecanoyl, iso-C14) | cytosol | 4.1.1.65 | ERR2221210.contigs.RAST.CDS.798 | -
isotetradecanoyl-glycerol-3-phosphate O-acyltransferase | Glycerol 3-phosphate + proton + fa1coa,Iso-C14:0 CoA Isotetradecanoyl-CoA -> 1-isotetradecanoyl-sn-glycerol 3-phosphate (12-methyl-tridecanoyl, iso-C14) + Coenzyme A | cytosol | 2.3.1.15 | ERR2221210.contigs.RAST.CDS.192 and ERR2221210.contigs.RAST.CDS.482 | -
isopentadecanoyl-1-acylglycerol-3-phosphate O-acyltransferase | 1-isopentadecanoyl-sn-glycerol 3-phosphate (13-methyl-tetradecanoyl, iso-C15) + fa3coa,Iso-C15:0 CoA Isopentadecanoyl-CoA -> Coenzyme A + proton + 1,2-diisopentadecanoyl-sn-glycerol 3-phosphate (13-methyl-tetradecanoyl, iso-C15) | cytosol | 2.3.1.51 | ERR2221210.contigs.RAST.CDS.1919 | -
isopentadecanoyl-phosphatidate cytidylyltransferase | CTP + proton + 1,2-diisopentadecanoyl-sn-glycerol 3-phosphate (13-methyl-tetradecanoyl, iso-C15) -> CDP-1,2-diisopentadecanoylglycerol (13-methyl-tetradecanoyl, iso-C15) + Diphosphate | cytosol | 2.7.7.41 | ERR2221210.contigs.RAST.CDS.797 | -
isopentadecanoyl-CDPdiacylglycerol-serine O-phosphatidyltransferase | CDP-1,2-diisopentadecanoylglycerol (13-methyl-tetradecanoyl, iso-C15) + L-serine -> CMP + proton + Phosphatidylserine (13-methyl-tetradecanoyl, iso-C15) | cytosol | 2.7.8.8 | ERR2221210.contigs.RAST.CDS.53 | -
isopentadecanoyl-phosphatidylserine decarboxylase | proton + Phosphatidylserine (13-methyl-tetradecanoyl, iso-C15) -> Carbon dioxide + Phosphatidylethanolamine (13-methyl-tetradecanoyl, iso-C15) | cytosol | 4.1.1.65 | ERR2221210.contigs.RAST.CDS.798 | -
isopentadecanoyl-glycerol-3-phosphate O-acyltransferase | Glycerol 3-phosphate + proton + fa3coa,Iso-C15:0 CoA Isopentadecanoyl-CoA -> 1-isopentadecanoyl-sn-glycerol 3-phosphate (13-methyl-tetradecanoyl, iso-C15) + Coenzyme A | cytosol | 2.3.1.15 | ERR2221210.contigs.RAST.CDS.482 and ERR2221210.contigs.RAST.CDS.192 | -
isoheptadecanoyl-1-acylglycerol-3-phosphate O-acyltransferase | 1-isoheptadecanoyl-sn-glycerol 3-phosphate (15-methyl-hexadecanoyl, iso-C17) + fa11coa, Iso-C17:0 CoA Isoheptadecanoyl-CoA -> Coenzyme A + 1,2-diisoheptadecanoyl-sn-glycerol 3-phosphate (15-methyl-hexadecanoyl, iso-C17) | cytosol | 2.3.1.51 | ERR2221210.contigs.RAST.CDS.1919 | -
isoheptadecanoyl-phosphatidate cytidylyltransferase | CTP + proton + 1,2-diisoheptadecanoyl-sn-glycerol 3-phosphate (15-methyl-hexadecanoyl, iso-C17) -> CDP-1,2-diisoheptadecanoylglycerol (15-methyl-hexadecanoyl, iso-C17) + Diphosphate | cytosol | 2.7.7.41 | ERR2221210.contigs.RAST.CDS.797 | -
isoheptadecanoyl-CDPdiacylglycerolsn-glycerol-3-phosphate 3-phosphatidyltransferase | CDP-1,2-diisoheptadecanoylglycerol (15-methyl-hexadecanoyl, iso-C17) + Glycerol 3-phosphate -> CMP + proton + Phosphatidylglycerophosphate (15-methyl-hexadecanoyl, iso-C17) | cytosol | 2.7.8.5 | - | -
isoheptadecanoyl-Phosphatidylglycerophosphate phosphohydrolase | Water + Phosphatidylglycerophosphate (15-methyl-hexadecanoyl, iso-C17) -> Phosphatidylglycerol (15-methyl-hexadecanoyl, iso-C17) + hydrogenphosphate | cytosol | 3.1.3.27 | - | -
isoheptadecanoyl-CDPdiacylglycerol-serine O-phosphatidyltransferase | CDP-1,2-diisoheptadecanoylglycerol (15-methyl-hexadecanoyl, iso-C17) + L-serine -> CMP + proton + Phosphatidylserine (15-methyl-hexadecanoyl, iso-C17) | cytosol | 2.7.8.8 | ERR2221210.contigs.RAST.CDS.53 | -
isoheptadecanoyl-phosphatidylserine decarboxylase | proton + Phosphatidylserine (15-methyl-hexadecanoyl, iso-C17) -> Carbon dioxide + Phosphatidylethanolamine (15-methyl-hexadecanoyl, iso-C17) | cytosol | 4.1.1.65 | ERR2221210.contigs.RAST.CDS.798 | -
isoheptadecanoyl-glycerol-3-phosphate O-acyltransferase | Glycerol 3-phosphate + fa11coa, Iso-C17:0 CoA Isoheptadecanoyl-CoA -> 1-isoheptadecanoyl-sn-glycerol 3-phosphate (15-methyl-hexadecanoyl, iso-C17) + Coenzyme A | cytosol | 2.3.1.15 | ERR2221210.contigs.RAST.CDS.482 and ERR2221210.contigs.RAST.CDS.192 | -
isohexadecanoyl-1-acylglycerol-3-phosphate O-acyltransferase | 1-isohexadecanoyl-sn-glycerol 3-phosphate (14-methyl-pentadecanoyl, iso-C16) + fa6coa,Iso-C16:0 CoA Isohexadecanoyl-CoA -> Coenzyme A + proton + 1,2-diisohexadecanoyl-sn-glycerol 3-phosphate (14-methyl-pentadecanoyl, iso-C16) | cytosol | 2.3.1.51 | ERR2221210.contigs.RAST.CDS.1919 | -
isohexadecanoyl-phosphatidate cytidylyltransferase | CTP + proton + 1,2-diisohexadecanoyl-sn-glycerol 3-phosphate (14-methyl-pentadecanoyl, iso-C16) -> CDP-1,2-diisohexadecanoylglycerol (14-methyl-pentadecanoyl, iso-C16) + Diphosphate | cytosol | 2.7.7.41 | ERR2221210.contigs.RAST.CDS.797 | -
isohexadecanoyl-CDPdiacylglycerol-serine O-phosphatidyltransferase | CDP-1,2-diisohexadecanoylglycerol (14-methyl-pentadecanoyl, iso-C16) + L-serine -> CMP + proton + Phosphatidylserine (14-methyl-pentadecanoyl, iso-C16) | cytosol | 2.7.8.8 | ERR2221210.contigs.RAST.CDS.53 | -
isohexadecanoyl-phosphatidylserine decarboxylase | proton + Phosphatidylserine (14-methyl-pentadecanoyl, iso-C16) -> Carbon dioxide + Phosphatidylethanolamine (14-methyl-pentadecanoyl, iso-C16) | cytosol | 4.1.1.65 | ERR2221210.contigs.RAST.CDS.798 | -
isohexadecanoyl-glycerol-3-phosphate O-acyltransferase | Glycerol 3-phosphate + proton + fa6coa,Iso-C16:0 CoA Isohexadecanoyl-CoA -> 1-isohexadecanoyl-sn-glycerol 3-phosphate (14-methyl-pentadecanoyl, iso-C16) + Coenzyme A | cytosol | 2.3.1.15 | ERR2221210.contigs.RAST.CDS.482 and ERR2221210.contigs.RAST.CDS.192 | -
anteisopentadecanoyl-1-acylglycerol-3-phosphate O-acyltransferase | 1-anteisopentadecanoyl-sn-glycerol 3-phosphate (12-methyl-tetradecanoyl, anteiso-C15) + fa4coa,Anteiso-C15:0 CoA Anteisopentadecanoyl-CoA -> Coenzyme A + proton + 1,2-dianteisopentadecanoyl-sn-glycerol 3-phosphate (12-methyl-tetradecanoyl, anteiso-C15) | cytosol | 2.3.1.51 | ERR2221210.contigs.RAST.CDS.1919 | -
anteisopentadecanoyl-phosphatidate cytidylyltransferase | CTP + proton + 1,2-dianteisopentadecanoyl-sn-glycerol 3-phosphate (12-methyl-tetradecanoyl, anteiso-C15) -> CDP-1,2-dianteisopentadecanoylglycerol (12-methyl-tetradecanoyl, anteiso-C15) + Diphosphate | cytosol | 2.7.7.41 | ERR2221210.contigs.RAST.CDS.797 | -
anteisopentadecanoyl-CDPdiacylglycerol-serine O-phosphatidyltransferase | CDP-1,2-dianteisopentadecanoylglycerol (12-methyl-tetradecanoyl, anteiso-C15) + L-serine -> CMP + proton + Phosphatidylserine (12-methyl-tetradecanoyl, anteiso-C15) | cytosol | 2.7.8.8 | ERR2221210.contigs.RAST.CDS.53 | -
anteisopentadecanoyl-phosphatidylserine decarboxylase | proton + Phosphatidylserine (12-methyl-tetradecanoyl, anteiso-C15) -> Carbon dioxide + Phosphatidylethanolamine (12-methyl-tetradecanoyl, anteiso-C15) | cytosol | 4.1.1.65 | ERR2221210.contigs.RAST.CDS.798 | -
anteisopentadecanoyl-glycerol-3-phosphate O-acyltransferase | fa4coa,Anteiso-C15:0 CoA Anteisopentadecanoyl-CoA + Glycerol 3-phosphate + proton -> 1-anteisopentadecanoyl-sn-glycerol 3-phosphate (12-methyl-tetradecanoyl, anteiso-C15) + Coenzyme A | cytosol | 2.3.1.15 | ERR2221210.contigs.RAST.CDS.192 and ERR2221210.contigs.RAST.CDS.482 | -
anteisoheptadecanoyl-1-acylglycerol-3-phosphate O-acyltransferase | 1-anteisoheptadecanoyl-sn-glycerol 3-phosphate (14-methyl-hexadecanoyl, anteiso-C17) + fa12coa,Anteiso-C17:0 CoA Anteisoheptadecanoyl-CoA -> Coenzyme A + 1,2-dianteisoheptadecanoyl-sn-glycerol 3-phosphate (14-methyl-hexadecanoyl, anteiso-C17) | cytosol | 2.3.1.51 | ERR2221210.contigs.RAST.CDS.1919 | -
anteisoheptadecanoyl-phosphatidate cytidylyltransferase | CTP + proton + 1,2-dianteisoheptadecanoyl-sn-glycerol 3-phosphate (14-methyl-hexadecanoyl, anteiso-C17) -> CDP-1,2-dianteisoheptadecanoylglycerol (14-methyl-hexadecanoyl, anteiso-C17) + Diphosphate | cytosol | 2.7.7.41 | ERR2221210.contigs.RAST.CDS.797 | -
anteisoheptadecanoyl-CDPdiacylglycerolsn-glycerol-3-phosphate 3-phosphatidyltransferase | CDP-1,2-dianteisoheptadecanoylglycerol (14-methyl-hexadecanoyl, anteiso-C17) + Glycerol 3-phosphate -> CMP + proton + Phosphatidylglycerophosphate (14-methyl-hexadecanoyl, anteiso-C17) | cytosol | 2.7.8.5 | - | -
anteisoheptadecanoyl-Phosphatidylglycerophosphate phosphohydrolase | Water + Phosphatidylglycerophosphate (14-methyl-hexadecanoyl, anteiso-C17) -> Phosphatidylglycerol (14-methyl-hexadecanoyl, anteiso-C17) + hydrogenphosphate | cytosol | 3.1.3.27 | - | -
anteisoheptadecanoyl-CDPdiacylglycerol-serine O-phosphatidyltransferase | CDP-1,2-dianteisoheptadecanoylglycerol (14-methyl-hexadecanoyl, anteiso-C17) + L-serine -> CMP + proton + Phosphatidylserine (14-methyl-hexadecanoyl, anteiso-C17) | cytosol | 2.7.8.8 | ERR2221210.contigs.RAST.CDS.53 | -
anteisoheptadecanoyl-phosphatidylserine decarboxylase | proton + Phosphatidylserine (14-methyl-hexadecanoyl, anteiso-C17) -> Carbon dioxide + Phosphatidylethanolamine (14-methyl-hexadecanoyl, anteiso-C17) | cytosol | 4.1.1.65 | ERR2221210.contigs.RAST.CDS.798 | -
anteisoheptadecanoyl-glycerol-3-phosphate O-acyltransferase | fa12coa,Anteiso-C17:0 CoA Anteisoheptadecanoyl-CoA + Glycerol 3-phosphate -> 1-anteisoheptadecanoyl-sn-glycerol 3-phosphate (14-methyl-hexadecanoyl, anteiso-C17) + Coenzyme A | cytosol | 2.3.1.15 | ERR2221210.contigs.RAST.CDS.482 and ERR2221210.contigs.RAST.CDS.192 | -
Glycerophosphodiester Phosphodiesterase (Glycerophosphocholine) | sn-Glycero-3-phosphocholine + Water -> Choline + Glycerol 3-phosphate + proton | cytosol | 3.1.4.2, 3.1.4.46 | ERR2221210.contigs.RAST.CDS.245 | -
glycerol-3-phosphate acyltransferase (C12:0) | Dodecanoyl-ACP (n-C12:0ACP) + Glycerol 3-phosphate -> 1-acyl-sn-glycerol 3-phosphate(2-) + acyl carrier protein | cytosol | 2.3.1.15 | ERR2221210.contigs.RAST.CDS.482 and ERR2221210.contigs.RAST.CDS.192 | -
1-tetradecanoyl-sn-glycerol 3-phosphate O-acyltransferase (n-C12:0) | 1-acyl-sn-glycerol 3-phosphate(2-) + Dodecanoyl-ACP (n-C12:0ACP) -> acyl carrier protein + 1,2-didodecanoyl-sn-glycerol 3-phosphate | cytosol | 2.3.1.51 | ERR2221210.contigs.RAST.CDS.1919 | -
CDP-diacylglycerol synthetase (n-C12:0) | CTP + proton + 1,2-didodecanoyl-sn-glycerol 3-phosphate -> CDP-1,2-didodecanoylglycerol + Diphosphate | cytosol | 2.7.7.41 | ERR2221210.contigs.RAST.CDS.797 | -
Phosphatidylserine syntase (n-C12:0) | CDP-1,2-didodecanoylglycerol + L-serine -> CMP + proton + phosphatidylserine (didodecanoyl, n-C12:0) | cytosol | 2.7.8.8 | ERR2221210.contigs.RAST.CDS.53 | -
Phosphatidylserine decarboxylase (n-C12:0) | proton + phosphatidylserine (didodecanoyl, n-C12:0) -> Carbon dioxide + phosphatidylethanolamine (didodecanoyl, n-C12:0) | cytosol | 4.1.1.65 | ERR2221210.contigs.RAST.CDS.798 | -
glycerol-3-phosphate acyltransferase (C14:0) | Glycerol 3-phosphate + Myristoyl-ACP (n-C14:0ACP) -> 1-tetradecanoyl-sn-glycerol 3-phosphate + acyl carrier protein | cytosol | 2.3.1.15 | ERR2221210.contigs.RAST.CDS.192 and ERR2221210.contigs.RAST.CDS.482 | -
1-tetradecanoyl-sn-glycerol 3-phosphate O-acyltransferase (n-C14:0) | 1-tetradecanoyl-sn-glycerol 3-phosphate + Myristoyl-ACP (n-C14:0ACP) -> acyl carrier protein + 1,2-ditetradecanoyl-sn-glycerol 3-phosphate | cytosol | 2.3.1.51 | ERR2221210.contigs.RAST.CDS.1919 | -
glycerol-3-phosphate acyltransferase (C14:1) | Glycerol 3-phosphate + cis-tetradec-7-enoyl-[acyl-carrier protein] (n-C14:1) -> 1-tetradec-7-enoyl-sn-glycerol 3-phosphate + acyl carrier protein | cytosol | 2.3.1.15 | ERR2221210.contigs.RAST.CDS.482 and ERR2221210.contigs.RAST.CDS.192 | -
1-tetradec-7-enoyl-sn-glycerol 3-phosphate O-acyltransferase (n-C14:1) | 1-tetradec-7-enoyl-sn-glycerol 3-phosphate + cis-tetradec-7-enoyl-[acyl-carrier protein] (n-C14:1) -> acyl carrier protein + 1,2-ditetradec-7-enoyl-sn-glycerol 3-phosphate | cytosol | 2.3.1.51 | ERR2221210.contigs.RAST.CDS.1919 | -
CDP-diacylglycerol synthetase (n-C14:1) | CTP + proton + 1,2-ditetradec-7-enoyl-sn-glycerol 3-phosphate -> CDP-1,2-ditetradec-7-enoylglycerol + Diphosphate | cytosol | 2.7.7.41 | ERR2221210.contigs.RAST.CDS.797 | -
Phosphatidylserine syntase (n-C14:1) | CDP-1,2-ditetradec-7-enoylglycerol + L-serine -> CMP + proton + phosphatidylserine (ditetradec-7-enoyl, n-C14:1) | cytosol | 2.7.8.8 | ERR2221210.contigs.RAST.CDS.53 | -
Phosphatidylserine decarboxylase (n-C14:1) | proton + phosphatidylserine (ditetradec-7-enoyl, n-C14:1) -> Carbon dioxide + phosphatidylethanolamine (ditetradec-7-enoyl, n-C14:1) | cytosol | 4.1.1.65 | ERR2221210.contigs.RAST.CDS.798 | -
glycerol-3-phosphate acyltransferase (C16:0) | Glycerol 3-phosphate + Palmitoyl-ACP (n-C16:0ACP) -> 1-hexadecanoyl-sn-glycerol 3-phosphate + acyl carrier protein | cytosol | 2.3.1.15 | ERR2221210.contigs.RAST.CDS.482 and ERR2221210.contigs.RAST.CDS.192 | -
1-hexadecanoyl-sn-glycerol 3-phosphate O-acyltransferase (n-C16:0) | 1-hexadecanoyl-sn-glycerol 3-phosphate + Palmitoyl-ACP (n-C16:0ACP) -> acyl carrier protein + 1,2-dihexadecanoyl-sn-glycerol 3-phosphate | cytosol | 2.3.1.51 | ERR2221210.contigs.RAST.CDS.1919 | -
glycerol-3-phosphate acyltransferase (C16:1) | Glycerol 3-phosphate + cis-hexadec-9-enoyl-[acyl-carrier protein] (n-C16:1) -> 1-hexadec-9-enoyl-sn-glycerol 3-phosphate + acyl carrier protein | cytosol | 2.3.1.15 | ERR2221210.contigs.RAST.CDS.482 and ERR2221210.contigs.RAST.CDS.192 | -
1-hexadec-7-enoyl-sn-glycerol 3-phosphate O-acyltransferase (n-C16:1) | 1-hexadec-9-enoyl-sn-glycerol 3-phosphate + cis-hexadec-9-enoyl-[acyl-carrier protein] (n-C16:1) -> acyl carrier protein + 1,2-dihexadec-9-enoyl-sn-glycerol 3-phosphate | cytosol | 2.3.1.51 | ERR2221210.contigs.RAST.CDS.1919 | -
CDP-diacylglycerol synthetase (n-C16:1) | CTP + proton + 1,2-dihexadec-9-enoyl-sn-glycerol 3-phosphate -> CDP-1,2-dihexadec-9-enoylglycerol + Diphosphate | cytosol | 2.7.7.41 | ERR2221210.contigs.RAST.CDS.797 | -
Phosphatidylserine syntase (n-C16:1) | CDP-1,2-dihexadec-9-enoylglycerol + L-serine -> CMP + proton + phosphatidylserine (dihexadec-9-enoyl, n-C16:1) | cytosol | 2.7.8.8 | ERR2221210.contigs.RAST.CDS.53 | -
Phosphatidylserine decarboxylase (n-C16:1) | proton + phosphatidylserine (dihexadec-9-enoyl, n-C16:1) -> Carbon dioxide + phosphatidylethanolamine (dihexadec-9enoyl, n-C16:1) | cytosol | 4.1.1.65 | ERR2221210.contigs.RAST.CDS.798 | -
glycerol-3-phosphate acyltransferase (C18:0) | Glycerol 3-phosphate + Octadecanoyl-ACP (n-C18:0ACP) -> 1-octadecanoyl-sn-glycerol 3-phosphate + acyl carrier protein | cytosol | 2.3.1.15 | ERR2221210.contigs.RAST.CDS.192 and ERR2221210.contigs.RAST.CDS.482 | -
1-octadecanoyl-sn-glycerol 3-phosphate O-acyltransferase (n-C18:0) | 1-octadecanoyl-sn-glycerol 3-phosphate + Octadecanoyl-ACP (n-C18:0ACP) -> acyl carrier protein + 1,2-dioctadecanoyl-sn-glycerol 3-phosphate | cytosol | 2.3.1.51 | ERR2221210.contigs.RAST.CDS.1919 | -
glycerol-3-phosphate acyltransferase (C18:1) | Glycerol 3-phosphate + cis-octadec-11-enoyl-[acyl-carrier protein] (n-C18:1) -> 1-octadec-11-enoyl-sn-glycerol 3-phosphate + acyl carrier protein | cytosol | 2.3.1.15 | ERR2221210.contigs.RAST.CDS.482 and ERR2221210.contigs.RAST.CDS.192 | -
1-octadec-7-enoyl-sn-glycerol 3-phosphate O-acyltransferase (n-C18:1) | 1-octadec-11-enoyl-sn-glycerol 3-phosphate + cis-octadec-11-enoyl-[acyl-carrier protein] (n-C18:1) -> acyl carrier protein + 1,2-dioctadec-11-enoyl-sn-glycerol 3-phosphate | cytosol | 2.3.1.51 | ERR2221210.contigs.RAST.CDS.1919 | -
CDP-diacylglycerol synthetase (n-C18:1) | CTP + proton + 1,2-dioctadec-11-enoyl-sn-glycerol 3-phosphate -> CDP-1,2-dioctadec-11-enoylglycerol + Diphosphate | cytosol | 2.7.7.41 | ERR2221210.contigs.RAST.CDS.797 | -
Phosphatidylserine syntase (n-C18:1) | CDP-1,2-dioctadec-11-enoylglycerol + L-serine -> CMP + proton + phosphatidylserine (dioctadec-11-enoyl, n-C18:1) | cytosol | 2.7.8.8 | ERR2221210.contigs.RAST.CDS.53 | -
Phosphatidylserine decarboxylase (n-C18:1) | proton + phosphatidylserine (dioctadec-11-enoyl, n-C18:1) -> Carbon dioxide + phosphatidylethanolamine (dioctadec-11-enoyl, n-C18:1) | cytosol | 4.1.1.65 | ERR2221210.contigs.RAST.CDS.798 | -
glycerol-3-phosphate cytidylyltransferase | CTP + Glycerol 3-phosphate + proton -> CDPglycerol + Diphosphate | cytosol | 2.7.7.39 | ERR2221210.contigs.RAST.CDS.1721 or ERR2221210.contigs.RAST.CDS.1722 | -
Glycerol-3-Phosphate Dehydrogenase (NAD) | Glycerol 3-phosphate + Nicotinamide adenine dinucleotide <-> Dihydroxyacetone phosphate + proton + Nicotinamide adenine dinucleotide - reduced | cytosol | 1.1.1.94 | ERR2221210.contigs.RAST.CDS.105 | -
Alkaline Phosphatase | Dihydroxyacetone phosphate + Water -> glycerone + hydrogenphosphate | cytosol | 3.1.3.1 | ERR2221210.contigs.RAST.CDS.889 or ERR2221210.contigs.RAST.CDS.338 | -
glycerol-3-phosphate dehydrogenase (NADP) | Glycerol 3-phosphate + Nicotinamide adenine dinucleotide phosphate -> Dihydroxyacetone phosphate + proton + Nicotinamide adenine dinucleotide phosphate - reduced | cytosol | 1.1.1.94 | ERR2221210.contigs.RAST.CDS.105 | -
Glycerophosphodiester phosphodiesterase (Glycerophosphoethanolamine) | sn-Glycero-3-phosphoethanolamine + Water -> Ethanolamine + Glycerol 3-phosphate + proton | cytosol | 3.1.4.46 | ERR2221210.contigs.RAST.CDS.245 | -
Glycerophosphodiester phosphodiesterase (Glycerophosphoglycerol) | Glycerophosphoglycerol + Water -> Glycerol 3-phosphate + Glycerol + proton | cytosol | 3.1.4.46 | ERR2221210.contigs.RAST.CDS.245 | -

Subsystem: Glycerophospholipid metabolism